Metabolic pathways - Lysinibacillus capsici (part 1 of 7)
KEGG pathway lcap01100
Organism: Lysinibacillus capsici (Prokaryotes > Bacteria > Bacilli > Lysinibacillus)
Projected from a reference pathway through KEGG orthologs, so not all of it need apply to this organism.
Class: Pathway map

Fatty acid biosynthesis, elongation (module M00083, complete in this genome)
1) Acetyl-[acyl-carrier protein] + Malonyl-[acyl-carrier protein] <=> Acetoacetyl-[acp]. Acetyl-[acyl-carrier protein] + Malonyl-[acyl-carrier protein] <=> Acetoacetyl-[acp] + CO2 + Acyl-carrier protein (R04355, EC 2.3.1.179). Catalysed by 3-oxoacyl-[acyl-carrier-protein] synthase II: fabF (ICJ70_12745), fabF (ICJ70_20845).
2) Acetoacetyl-[acp] <=> (3R)-3-Hydroxybutanoyl-[acyl-carrier protein]. (3R)-3-Hydroxybutanoyl-[acyl-carrier protein] + NADP+ <=> Acetoacetyl-[acp] + NADPH + H+ (R04533, EC 1.1.1.100). Catalysed by 3-oxoacyl-[acyl-carrier protein] reductase: ICJ70_01850, ICJ70_03980, ICJ70_05195, ICJ70_10595, fabG (ICJ70_11800), ICJ70_12035, fabG (ICJ70_15405), ICJ70_16295, ICJ70_18890, fabG (ICJ70_19410).
3) (3R)-3-Hydroxybutanoyl-[acyl-carrier protein] <=> But-2-enoyl-[acyl-carrier protein]. (3R)-3-Hydroxybutanoyl-[acyl-carrier protein] <=> But-2-enoyl-[acyl-carrier protein] + H2O (R04428, EC 4.2.1.59). Catalysed by 3-hydroxyacyl-[acyl-carrier-protein] dehydratase: fabZ (ICJ70_12945), fabZ (ICJ70_21360).
4) But-2-enoyl-[acyl-carrier protein] <=> Butyryl-[acp]. Butyryl-[acp] + NAD+ <=> But-2-enoyl-[acyl-carrier protein] + NADH + H+ (R04429, EC 1.3.1.9). Catalysed by enoyl-[acyl-carrier protein] reductase I: ICJ70_17490. Alternatively: Butyryl-[acp] + NADP+ <=> But-2-enoyl-[acyl-carrier protein] + NADPH + H+ (R04430, EC 1.3.1.10). Catalysed by enoyl-[acyl-carrier protein] reductase I: ICJ70_17490.
5) Butyryl-[acp] + Malonyl-[acyl-carrier protein] <=> 3-Oxohexanoyl-[acp]. Butyryl-[acp] + Malonyl-[acyl-carrier protein] <=> 3-Oxohexanoyl-[acp] + CO2 + Acyl-carrier protein (R04952, EC 2.3.1.179). Catalysed by 3-oxoacyl-[acyl-carrier-protein] synthase II: fabF.
6) 3-Oxohexanoyl-[acp] <=> (3R)-3-Hydroxyhexanoyl-[acyl-carrier protein]. (3R)-3-Hydroxyhexanoyl-[acyl-carrier protein] + NADP+ <=> 3-Oxohexanoyl-[acp] + NADPH + H+ (R04953, EC 1.1.1.100). Catalysed by 3-oxoacyl-[acyl-carrier protein] reductase: ICJ70_01850, ICJ70_03980, ICJ70_05195, ICJ70_10595, fabG, ICJ70_12035, ICJ70_16295, ICJ70_18890.
7) (3R)-3-Hydroxyhexanoyl-[acyl-carrier protein] <=> trans-Hex-2-enoyl-[acp]. (3R)-3-Hydroxyhexanoyl-[acyl-carrier protein] <=> trans-Hex-2-enoyl-[acp] + H2O (R04954, EC 4.2.1.59). Catalysed by 3-hydroxyacyl-[acyl-carrier-protein] dehydratase: fabZ.
8) trans-Hex-2-enoyl-[acp] <=> Hexanoyl-[acp]. Hexanoyl-[acp] + NAD+ <=> trans-Hex-2-enoyl-[acp] + NADH + H+ (R04955, EC 1.3.1.9). Catalysed by enoyl-[acyl-carrier protein] reductase I: ICJ70_17490. Alternatively: Hexanoyl-[acp] + NADP+ <=> trans-Hex-2-enoyl-[acp] + NADPH + H+ (R04956, EC 1.3.1.10). Catalysed by enoyl-[acyl-carrier protein] reductase I: ICJ70_17490.
9) Hexanoyl-[acp] + Malonyl-[acyl-carrier protein] <=> 3-Oxooctanoyl-[acp]. Hexanoyl-[acp] + Malonyl-[acyl-carrier protein] <=> 3-Oxooctanoyl-[acp] + CO2 + Acyl-carrier protein (R04957, EC 2.3.1.179). Catalysed by 3-oxoacyl-[acyl-carrier-protein] synthase II: fabF.
10) 3-Oxooctanoyl-[acp] <=> (3R)-3-Hydroxyoctanoyl-[acyl-carrier protein]. (3R)-3-Hydroxyoctanoyl-[acyl-carrier protein] + NADP+ <=> 3-Oxooctanoyl-[acp] + NADPH + H+ (R04536, EC 1.1.1.100). Catalysed by 3-oxoacyl-[acyl-carrier protein] reductase: ICJ70_01850, ICJ70_03980, ICJ70_05195, ICJ70_10595, fabG, ICJ70_12035, ICJ70_16295, ICJ70_18890.
11) (3R)-3-Hydroxyoctanoyl-[acyl-carrier protein] <=> trans-Oct-2-enoyl-[acp]. (3R)-3-Hydroxyoctanoyl-[acyl-carrier protein] <=> trans-Oct-2-enoyl-[acp] + H2O (R04537, EC 4.2.1.59). Catalysed by 3-hydroxyacyl-[acyl-carrier-protein] dehydratase: fabZ.
12) trans-Oct-2-enoyl-[acp] <=> Octanoyl-[acp]. Octanoyl-[acp] + NAD+ <=> trans-Oct-2-enoyl-[acp] + NADH + H+ (R04958, EC 1.3.1.9). Catalysed by enoyl-[acyl-carrier protein] reductase I: ICJ70_17490. Alternatively: Octanoyl-[acp] + NADP+ <=> trans-Oct-2-enoyl-[acp] + NADPH + H+ (R04959, EC 1.3.1.10). Catalysed by enoyl-[acyl-carrier protein] reductase I: ICJ70_17490.
13) Octanoyl-[acp] + Malonyl-[acyl-carrier protein] <=> 3-Oxodecanoyl-[acp]. Octanoyl-[acp] + Malonyl-[acyl-carrier protein] <=> 3-Oxodecanoyl-[acp] + CO2 + Acyl-carrier protein (R04960, EC 2.3.1.179). Catalysed by 3-oxoacyl-[acyl-carrier-protein] synthase II: fabF.
14) 3-Oxodecanoyl-[acp] <=> (3R)-3-Hydroxydecanoyl-[acyl-carrier protein]. (3R)-3-Hydroxydecanoyl-[acyl-carrier protein] + NADP+ <=> 3-Oxodecanoyl-[acp] + NADPH (R04534, EC 1.1.1.100). Catalysed by 3-oxoacyl-[acyl-carrier protein] reductase: ICJ70_01850, ICJ70_03980, ICJ70_05195, ICJ70_10595, fabG, ICJ70_12035, ICJ70_16295, ICJ70_18890.
15) (3R)-3-Hydroxydecanoyl-[acyl-carrier protein] <=> trans-Dec-2-enoyl-[acp]. (3R)-3-Hydroxydecanoyl-[acyl-carrier protein] <=> trans-Dec-2-enoyl-[acp] + H2O (R04535, EC 4.2.1.59). Catalysed by 3-hydroxyacyl-[acyl-carrier-protein] dehydratase: fabZ.
16) trans-Dec-2-enoyl-[acp] <=> Decanoyl-[acp]. Decanoyl-[acp] + NAD+ <=> trans-Dec-2-enoyl-[acp] + NADH + H+ (R04961, EC 1.3.1.9). Catalysed by enoyl-[acyl-carrier protein] reductase I: ICJ70_17490. Alternatively: Decanoyl-[acp] + NADP+ <=> trans-Dec-2-enoyl-[acp] + NADPH + H+ (R04962, EC 1.3.1.10). Catalysed by enoyl-[acyl-carrier protein] reductase I: ICJ70_17490.
17) Decanoyl-[acp] + Malonyl-[acyl-carrier protein] <=> 3-Oxododecanoyl-[acp]. Decanoyl-[acp] + Malonyl-[acyl-carrier protein] <=> 3-Oxododecanoyl-[acp] + CO2 + Acyl-carrier protein (R04963, EC 2.3.1.179). Catalysed by 3-oxoacyl-[acyl-carrier-protein] synthase II: fabF.
18) 3-Oxododecanoyl-[acp] <=> (3R)-3-Hydroxydodecanoyl-[acyl-carrier protein]. (3R)-3-Hydroxydodecanoyl-[acyl-carrier protein] + NADP+ <=> 3-Oxododecanoyl-[acp] + NADPH + H+ (R04964, EC 1.1.1.100). Catalysed by 3-oxoacyl-[acyl-carrier protein] reductase: ICJ70_01850, ICJ70_03980, ICJ70_05195, ICJ70_10595, fabG, ICJ70_12035, ICJ70_16295, ICJ70_18890.
19) (3R)-3-Hydroxydodecanoyl-[acyl-carrier protein] <=> trans-Dodec-2-enoyl-[acp]. (3R)-3-Hydroxydodecanoyl-[acyl-carrier protein] <=> trans-Dodec-2-enoyl-[acp] + H2O (R04965, EC 4.2.1.59). Catalysed by 3-hydroxyacyl-[acyl-carrier-protein] dehydratase: fabZ.
20) trans-Dodec-2-enoyl-[acp] <=> Dodecanoyl-[acyl-carrier protein]. Dodecanoyl-[acyl-carrier protein] + NAD+ <=> trans-Dodec-2-enoyl-[acp] + NADH + H+ (R04724, EC 1.3.1.9). Catalysed by enoyl-[acyl-carrier protein] reductase I: ICJ70_17490. Alternatively: Dodecanoyl-[acyl-carrier protein] + NADP+ <=> trans-Dodec-2-enoyl-[acp] + NADPH + H+ (R04725, EC 1.3.1.10). Catalysed by enoyl-[acyl-carrier protein] reductase I: ICJ70_17490.
21) Dodecanoyl-[acyl-carrier protein] + Malonyl-[acyl-carrier protein] <=> 3-Oxotetradecanoyl-[acp]. Dodecanoyl-[acyl-carrier protein] + Malonyl-[acyl-carrier protein] <=> 3-Oxotetradecanoyl-[acp] + CO2 + Acyl-carrier protein (R04726, EC 2.3.1.179). Catalysed by 3-oxoacyl-[acyl-carrier-protein] synthase II: fabF.
22) 3-Oxotetradecanoyl-[acp] <=> (3R)-3-Hydroxytetradecanoyl-[acyl-carrier protein]. (3R)-3-Hydroxytetradecanoyl-[acyl-carrier protein] + NADP+ <=> 3-Oxotetradecanoyl-[acp] + NADPH + H+ (R04566, EC 1.1.1.100). Catalysed by 3-oxoacyl-[acyl-carrier protein] reductase: ICJ70_01850, ICJ70_03980, ICJ70_05195, ICJ70_10595, fabG, ICJ70_12035, ICJ70_16295, ICJ70_18890.
23) (3R)-3-Hydroxytetradecanoyl-[acyl-carrier protein] <=> trans-Tetradec-2-enoyl-[acp]. (3R)-3-Hydroxytetradecanoyl-[acyl-carrier protein] <=> trans-Tetradec-2-enoyl-[acp] + H2O (R04568, EC 4.2.1.59). Catalysed by 3-hydroxyacyl-[acyl-carrier-protein] dehydratase: fabZ.
24) trans-Tetradec-2-enoyl-[acp] <=> Tetradecanoyl-[acp]. Tetradecanoyl-[acp] + NAD+ <=> trans-Tetradec-2-enoyl-[acp] + NADH + H+ (R04966, EC 1.3.1.9). Catalysed by enoyl-[acyl-carrier protein] reductase I: ICJ70_17490. Alternatively: Tetradecanoyl-[acp] + NADP+ <=> trans-Tetradec-2-enoyl-[acp] + NADPH + H+ (R04967, EC 1.3.1.10). Catalysed by enoyl-[acyl-carrier protein] reductase I: ICJ70_17490.
25) Tetradecanoyl-[acp] + Malonyl-[acyl-carrier protein] <=> 3-Oxohexadecanoyl-[acp]. Tetradecanoyl-[acp] + Malonyl-[acyl-carrier protein] <=> 3-Oxohexadecanoyl-[acp] + CO2 + Acyl-carrier protein (R04968, EC 2.3.1.179). Catalysed by 3-oxoacyl-[acyl-carrier-protein] synthase II: fabF.
26) 3-Oxohexadecanoyl-[acp] <=> (3R)-3-Hydroxypalmitoyl-[acyl-carrier protein]. (3R)-3-Hydroxypalmitoyl-[acyl-carrier protein] + NADP+ <=> 3-Oxohexadecanoyl-[acp] + NADPH + H+ (R04543, EC 1.1.1.100). Catalysed by 3-oxoacyl-[acyl-carrier protein] reductase: ICJ70_01850, ICJ70_03980, ICJ70_05195, ICJ70_10595, fabG, ICJ70_12035, ICJ70_16295, ICJ70_18890.
27) (3R)-3-Hydroxypalmitoyl-[acyl-carrier protein] <=> trans-Hexadec-2-enoyl-[acp]. (3R)-3-Hydroxypalmitoyl-[acyl-carrier protein] <=> trans-Hexadec-2-enoyl-[acp] + H2O (R04544, EC 4.2.1.59). Catalysed by 3-hydroxyacyl-[acyl-carrier-protein] dehydratase: fabZ.
28) trans-Hexadec-2-enoyl-[acp] <=> Hexadecanoyl-[acp]. Hexadecanoyl-[acp] + NAD+ <=> trans-Hexadec-2-enoyl-[acp] + NADH + H+ (R04969, EC 1.3.1.9). Catalysed by enoyl-[acyl-carrier protein] reductase I: ICJ70_17490. Alternatively: Hexadecanoyl-[acp] + NADP+ <=> trans-Hexadec-2-enoyl-[acp] + NADPH + H+ (R04970, EC 1.3.1.10). Catalysed by enoyl-[acyl-carrier protein] reductase I: ICJ70_17490.

beta-Oxidation (module M00087, complete in this genome)
1) Palmitoyl-CoA <=> trans-Hexadec-2-enoyl-CoA. Palmitoyl-CoA + FAD <=> trans-Hexadec-2-enoyl-CoA + FADH2 (R01279, EC 1.3.8.7). Catalysed by acyl-CoA dehydrogenase: ICJ70_10990, ICJ70_22500.
2) trans-Hexadec-2-enoyl-CoA <=> (S)-3-Hydroxyhexadecanoyl-CoA. (S)-3-Hydroxyhexadecanoyl-CoA <=> trans-Hexadec-2-enoyl-CoA + H2O (R04738, EC 4.2.1.17). Catalysed by enoyl-CoA hydratase: ICJ70_07345.
3) (S)-3-Hydroxyhexadecanoyl-CoA <=> 3-Oxopalmitoyl-CoA. (S)-3-Hydroxyhexadecanoyl-CoA + NAD+ <=> 3-Oxopalmitoyl-CoA + NADH + H+ (R04737, EC 1.1.1.35). Catalysed by 3-hydroxyacyl-CoA dehydrogenase: ICJ70_05660.
4) 3-Oxopalmitoyl-CoA <=> Tetradecanoyl-CoA + Acetyl-CoA. Tetradecanoyl-CoA + Acetyl-CoA <=> CoA + 3-Oxopalmitoyl-CoA (R03991, EC 2.3.1.16). Catalysed by acetyl-CoA acyltransferase: ICJ70_05665, ICJ70_17340.
5) Tetradecanoyl-CoA <=> trans-Tetradec-2-enoyl-CoA. Tetradecanoyl-CoA + FAD <=> trans-Tetradec-2-enoyl-CoA + FADH2 (R03990, EC 1.3.8.7). Catalysed by acyl-CoA dehydrogenase: ICJ70_10990, ICJ70_22500.
6) trans-Tetradec-2-enoyl-CoA <=> (S)-3-Hydroxytetradecanoyl-CoA. (S)-3-Hydroxytetradecanoyl-CoA <=> trans-Tetradec-2-enoyl-CoA + H2O (R04740, EC 4.2.1.17). Catalysed by enoyl-CoA hydratase: ICJ70_07345.
7) (S)-3-Hydroxytetradecanoyl-CoA <=> 3-Oxotetradecanoyl-CoA. (S)-3-Hydroxytetradecanoyl-CoA + NAD+ <=> 3-Oxotetradecanoyl-CoA + NADH (R04739, EC 1.1.1.35). Catalysed by 3-hydroxyacyl-CoA dehydrogenase: ICJ70_05660.
8) 3-Oxotetradecanoyl-CoA <=> Lauroyl-CoA + Acetyl-CoA. Lauroyl-CoA + Acetyl-CoA <=> CoA + 3-Oxotetradecanoyl-CoA (R03858, EC 2.3.1.16). Catalysed by acetyl-CoA acyltransferase: ICJ70_05665, ICJ70_17340.
9) Lauroyl-CoA <=> 2-trans-Dodecenoyl-CoA. Lauroyl-CoA + FAD <=> 2-trans-Dodecenoyl-CoA + FADH2 (R03857, EC 1.3.8.7). Catalysed by acyl-CoA dehydrogenase: ICJ70_10990, ICJ70_22500.
10) 2-trans-Dodecenoyl-CoA <=> (S)-3-Hydroxydodecanoyl-CoA. (S)-3-Hydroxydodecanoyl-CoA <=> 2-trans-Dodecenoyl-CoA + H2O (R04170, EC 4.2.1.17). Catalysed by enoyl-CoA hydratase: ICJ70_07345.
11) (S)-3-Hydroxydodecanoyl-CoA <=> 3-Oxododecanoyl-CoA. (S)-3-Hydroxydodecanoyl-CoA + NAD+ <=> 3-Oxododecanoyl-CoA + NADH + H+ (R04741, EC 1.1.1.35). Catalysed by 3-hydroxyacyl-CoA dehydrogenase: ICJ70_05660.
12) 3-Oxododecanoyl-CoA <=> Decanoyl-CoA + Acetyl-CoA. Decanoyl-CoA + Acetyl-CoA <=> CoA + 3-Oxododecanoyl-CoA (R04742, EC 2.3.1.16). Catalysed by acetyl-CoA acyltransferase: ICJ70_05665, ICJ70_17340.
13) Decanoyl-CoA <=> trans-Dec-2-enoyl-CoA. Decanoyl-CoA + FAD <=> trans-Dec-2-enoyl-CoA + FADH2 (R04754, EC 1.3.8.7). Catalysed by acyl-CoA dehydrogenase: ICJ70_10990, ICJ70_22500.
14) trans-Dec-2-enoyl-CoA <=> (S)-Hydroxydecanoyl-CoA. (S)-Hydroxydecanoyl-CoA <=> trans-Dec-2-enoyl-CoA + H2O (R04744, EC 4.2.1.17). Catalysed by enoyl-CoA hydratase: ICJ70_07345.
15) (S)-Hydroxydecanoyl-CoA <=> 3-Oxodecanoyl-CoA. (S)-Hydroxydecanoyl-CoA + NAD+ <=> 3-Oxodecanoyl-CoA + NADH + H+ (R04743, EC 1.1.1.35). Catalysed by 3-hydroxyacyl-CoA dehydrogenase: ICJ70_05660.
16) 3-Oxodecanoyl-CoA <=> Octanoyl-CoA + Acetyl-CoA. Octanoyl-CoA + Acetyl-CoA <=> CoA + 3-Oxodecanoyl-CoA (R03778, EC 2.3.1.16). Catalysed by acetyl-CoA acyltransferase: ICJ70_05665, ICJ70_17340.
17) Octanoyl-CoA <=> trans-Oct-2-enoyl-CoA. Octanoyl-CoA + FAD <=> trans-Oct-2-enoyl-CoA + FADH2 (R03777, EC 1.3.8.7). Catalysed by acyl-CoA dehydrogenase: ICJ70_10990, ICJ70_22500.
18) trans-Oct-2-enoyl-CoA <=> (S)-3-Hydroxyoctanoyl-CoA. (S)-3-Hydroxyoctanoyl-CoA <=> trans-Oct-2-enoyl-CoA + H2O (R04746, EC 4.2.1.17). Catalysed by enoyl-CoA hydratase: ICJ70_07345.
19) (S)-3-Hydroxyoctanoyl-CoA <=> 3-Oxooctanoyl-CoA. (S)-3-Hydroxyoctanoyl-CoA + NAD+ <=> 3-Oxooctanoyl-CoA + NADH + H+ (R04745, EC 1.1.1.35). Catalysed by 3-hydroxyacyl-CoA dehydrogenase: ICJ70_05660.
20) 3-Oxooctanoyl-CoA <=> Hexanoyl-CoA + Acetyl-CoA. Hexanoyl-CoA + Acetyl-CoA <=> CoA + 3-Oxooctanoyl-CoA (R04747, EC 2.3.1.16). Catalysed by acetyl-CoA acyltransferase: ICJ70_05665, ICJ70_17340.
21) Hexanoyl-CoA <=> trans-Hex-2-enoyl-CoA. Hexanoyl-CoA + FAD <=> trans-Hex-2-enoyl-CoA + FADH2 (R04751, EC 1.3.8.1, 1.3.8.7). Catalysed by butyryl-CoA dehydrogenase: ICJ70_21615; acyl-CoA dehydrogenase: ICJ70_10990, ICJ70_22500.
22) trans-Hex-2-enoyl-CoA <=> (S)-Hydroxyhexanoyl-CoA. Reaction R04749. No gene is listed for this step.
23) (S)-Hydroxyhexanoyl-CoA <=> 3-Oxohexanoyl-CoA. (S)-Hydroxyhexanoyl-CoA + NAD+ <=> 3-Oxohexanoyl-CoA + NADH + H+ (R04748, EC 1.1.1.35). Catalysed by 3-hydroxyacyl-CoA dehydrogenase: ICJ70_05660.
24) 3-Oxohexanoyl-CoA <=> Butanoyl-CoA + Acetyl-CoA. Acetyl-CoA + Butanoyl-CoA <=> CoA + 3-Oxohexanoyl-CoA (R01177, EC 2.3.1.16, 2.3.1.9). Catalysed by acetyl-CoA C-acetyltransferase: ICJ70_05210, ICJ70_18325, ICJ70_21630; acetyl-CoA acyltransferase: ICJ70_05665, ICJ70_17340.
25) Butanoyl-CoA <=> Crotonoyl-CoA. Butanoyl-CoA + FAD <=> FADH2 + Crotonoyl-CoA (R01175, EC 1.3.8.1, 1.3.8.7). Catalysed by butyryl-CoA dehydrogenase: ICJ70_21615; acyl-CoA dehydrogenase: ICJ70_10990, ICJ70_22500.
26) Crotonoyl-CoA <=> (S)-3-Hydroxybutanoyl-CoA. (S)-3-Hydroxybutanoyl-CoA <=> Crotonoyl-CoA + H2O (R03026, EC 4.2.1.150, 4.2.1.17). Catalysed by short-chain-enoyl-CoA hydratase: ICJ70_22275; enoyl-CoA hydratase: ICJ70_07345.
27) (S)-3-Hydroxybutanoyl-CoA <=> Acetoacetyl-CoA. (S)-3-Hydroxybutanoyl-CoA + NAD+ <=> Acetoacetyl-CoA + NADH + H+ (R01975, EC 1.1.1.35). Catalysed by 3-hydroxyacyl-CoA dehydrogenase: ICJ70_05660.
28) Acetoacetyl-CoA <=> Acetyl-CoA. 2 Acetyl-CoA <=> CoA + Acetoacetyl-CoA (R00238, EC 2.3.1.16, 2.3.1.9). Catalysed by acetyl-CoA C-acetyltransferase: ICJ70_05210, ICJ70_18325, ICJ70_21630; acetyl-CoA acyltransferase: ICJ70_05665, ICJ70_17340.

Citrate cycle (TCA cycle, Krebs cycle) (module M00009, complete in this genome)
1) Acetyl-CoA + Oxaloacetate <=> Citrate. Citrate + CoA <=> Acetyl-CoA + H2O + Oxaloacetate (R00351, EC 2.3.3.1, 2.3.3.5). Catalysed by citrate synthase: citZ (ICJ70_07055).
2) Citrate <=> Isocitrate. Citrate <=> cis-Aconitate + H2O (R01325, EC 4.2.1.3). Catalysed by aconitate hydratase: acnA (ICJ70_11650). Then: Isocitrate <=> cis-Aconitate + H2O (R01900, EC 4.2.1.3). Catalysed by aconitate hydratase: acnA. Alternatively: Citrate <=> Isocitrate (R01324, EC 4.2.1.3). Catalysed by aconitate hydratase: acnA.
3) Isocitrate <=> 2-Oxoglutarate. Isocitrate + NADP+ <=> Oxalosuccinate + NADPH + H+ (R01899, EC 1.1.1.42). Catalysed by isocitrate dehydrogenase: icd (ICJ70_07060). Then: Oxalosuccinate <=> 2-Oxoglutarate + CO2 (R00268, EC 1.1.1.42). Catalysed by isocitrate dehydrogenase: icd. Alternatively: Isocitrate + NADP+ <=> 2-Oxoglutarate + CO2 + NADPH + H+ (R00267, EC 1.1.1.42). Catalysed by isocitrate dehydrogenase: icd.
4) 2-Oxoglutarate + Enzyme N6-(lipoyl)lysine => [Dihydrolipoyllysine-residue succinyltransferase] S-succinyldihydrolipoyllysine. 2-Oxoglutarate + Thiamin diphosphate <=> 3-Carboxy-1-hydroxypropyl-ThPP + CO2 (R00621, EC 1.2.4.2). Catalysed by 2-oxoglutarate dehydrogenase E1 component: ICJ70_12840. Then: 3-Carboxy-1-hydroxypropyl-ThPP + Enzyme N6-(lipoyl)lysine <=> [Dihydrolipoyllysine-residue succinyltransferase] S-succinyldihydrolipoyllysine + Thiamin diphosphate (R03316, EC 1.2.4.2). Catalysed by 2-oxoglutarate dehydrogenase E1 component: ICJ70_12840. Alternatively: 2-Oxoglutarate + Enzyme N6-(lipoyl)lysine <=> [Dihydrolipoyllysine-residue succinyltransferase] S-succinyldihydrolipoyllysine + CO2 (R01700, EC 1.2.4.2). Catalysed by 2-oxoglutarate dehydrogenase E1 component: ICJ70_12840.
5) [Dihydrolipoyllysine-residue succinyltransferase] S-succinyldihydrolipoyllysine => Succinyl-CoA + Enzyme N6-(dihydrolipoyl)lysine. Succinyl-CoA + Enzyme N6-(dihydrolipoyl)lysine <=> CoA + [Dihydrolipoyllysine-residue succinyltransferase] S-succinyldihydrolipoyllysine (R02570, EC 2.3.1.61). Catalysed by 2-oxoglutarate dehydrogenase E2 component (dihydrolipoamide succinyltransferase): odhB (ICJ70_12835).
6) Enzyme N6-(dihydrolipoyl)lysine <=> Enzyme N6-(lipoyl)lysine. Enzyme N6-(dihydrolipoyl)lysine + NAD+ <=> Enzyme N6-(lipoyl)lysine + NADH + H+ (R07618, EC 1.8.1.4). Catalysed by dihydrolipoyl dehydrogenase: lpdA (ICJ70_09605), lpdA (ICJ70_13910), lpdA (ICJ70_20130), lpdA (ICJ70_20545).
* Alternative to steps 4-5: 2-Oxoglutarate <=> Succinyl-CoA. 2 Reduced ferredoxin + Succinyl-CoA + CO2 + 2 H+ <=> 2 Oxidized ferredoxin + 2-Oxoglutarate + CoA (R01197, EC 1.2.7.11, 1.2.7.3). Catalysed by 2-oxoglutarate/2-oxoacid ferredoxin oxidoreductase subunit alpha: ICJ70_18795; 2-oxoglutarate/2-oxoacid ferredoxin oxidoreductase subunit beta: ICJ70_18790.
7) Succinyl-CoA <=> Succinate. ATP + Succinate + CoA <=> ADP + Orthophosphate + Succinyl-CoA (R00405, EC 6.2.1.5). Catalysed by succinyl-CoA synthetase alpha subunit: sucD (ICJ70_19320); succinyl-CoA synthetase beta subunit: sucC (ICJ70_19325). Alternatively: Succinyl-CoA + Acetate <=> Acetyl-CoA + Succinate (R10343, EC 2.8.3.18). Catalysed by succinyl-CoA:acetate CoA-transferase: ICJ70_03050, ICJ70_22555.
8) Succinate <=> Fumarate. Quinone + Succinate <=> Hydroquinone + Fumarate (R02164, EC 1.3.5.1). Catalysed by succinate dehydrogenase flavoprotein subunit: sdhA (ICJ70_07390); succinate dehydrogenase iron-sulfur subunit: sdhB (ICJ70_07395); succinate dehydrogenase cytochrome b subunit: ICJ70_07385.
9) Fumarate <=> (S)-Malate. (S)-Malate <=> Fumarate + H2O (R01082, EC 4.2.1.2). Catalysed by fumarate hydratase, class I: ICJ70_04210; fumarate hydratase, class II: fumC (ICJ70_15320).
10) (S)-Malate <=> Oxaloacetate. (S)-Malate + NAD+ <=> Oxaloacetate + NADH + H+ (R00342, EC 1.1.1.37). Catalysed by malate dehydrogenase: mdh (ICJ70_07065), mdh (ICJ70_15380), mdh (ICJ70_16695). Alternatively: (S)-Malate + Quinone <=> Oxaloacetate + Hydroquinone (R00361, EC 1.1.5.4). Catalysed by malate dehydrogenase (quinone): ICJ70_00750.

Tetrahydrofolate biosynthesis, GTP => THF (module M00126, complete in this genome)
1) GTP <=> Formamidopyrimidine nucleoside triphosphate. GTP + H2O <=> Formamidopyrimidine nucleoside triphosphate (R00428, EC 3.5.4.16). Catalysed by GTP cyclohydrolase IA: folE (ICJ70_17370).
2) Formamidopyrimidine nucleoside triphosphate <=> 2,5-Diaminopyrimidine nucleoside triphosphate. Formamidopyrimidine nucleoside triphosphate + H2O <=> 2,5-Diaminopyrimidine nucleoside triphosphate + Formate (R05046, EC 3.5.4.16). Catalysed by GTP cyclohydrolase IA: folE.
3) 2,5-Diaminopyrimidine nucleoside triphosphate <=> 2,5-Diamino-6-(5'-triphosphoryl-3',4'-trihydroxy-2'-oxopentyl)-amino-4-oxopyrimidine (R05048, EC 3.5.4.16). Catalysed by GTP cyclohydrolase IA: folE.
4) 2,5-Diamino-6-(5'-triphosphoryl-3',4'-trihydroxy-2'-oxopentyl)-amino-4-oxopyrimidine <=> 7,8-Dihydroneopterin 3'-triphosphate. 7,8-Dihydroneopterin 3'-triphosphate + H2O <=> 2,5-Diamino-6-(5'-triphosphoryl-3',4'-trihydroxy-2'-oxopentyl)-amino-4-oxopyrimidine (R04639, EC 3.5.4.16). Catalysed by GTP cyclohydrolase IA: folE.
5) 7,8-Dihydroneopterin 3'-triphosphate <=> Dihydroneopterin phosphate. 7,8-Dihydroneopterin 3'-triphosphate + H2O <=> Dihydroneopterin phosphate + Diphosphate (R04638, EC 3.6.1.67). Catalysed by dihydroneopterin triphosphate diphosphatase: ICJ70_11980.
6) Dihydroneopterin phosphate <=> 7,8-Dihydroneopterin. Reaction R04621. No gene is listed for this step.
* Alternative to steps 5-6: 7,8-Dihydroneopterin 3'-triphosphate <=> 7,8-Dihydroneopterin. 7,8-Dihydroneopterin 3'-triphosphate + 3 H2O <=> 7,8-Dihydroneopterin + 3 Orthophosphate (R04620, EC 3.1.3.1). Catalysed by alkaline phosphatase: ICJ70_05130.
7) 7,8-Dihydroneopterin <=> 6-(Hydroxymethyl)-7,8-dihydropterin. 7,8-Dihydroneopterin <=> Glycolaldehyde + 6-(Hydroxymethyl)-7,8-dihydropterin (R03504, EC 4.1.2.25). Catalysed by 7,8-dihydroneopterin aldolase/epimerase/oxygenase: folB (ICJ70_23980).
8) 6-(Hydroxymethyl)-7,8-dihydropterin <=> 6-Hydroxymethyl-7,8-dihydropterin diphosphate. ATP + 6-(Hydroxymethyl)-7,8-dihydropterin <=> AMP + 6-Hydroxymethyl-7,8-dihydropterin diphosphate (R03503, EC 2.7.6.3). Catalysed by 2-amino-4-hydroxy-6-hydroxymethyldihydropteridine diphosphokinase: folK (ICJ70_23975).
9) From the product of step 7: 6-(Hydroxymethyl)-7,8-dihydropterin <=> Dihydropteroate. 6-(Hydroxymethyl)-7,8-dihydropterin + 4-Aminobenzoate <=> Dihydropteroate + H2O (R03066, EC 2.5.1.15). Catalysed by dihydropteroate synthase: folP (ICJ70_23985).
10) From the product of step 8: 6-Hydroxymethyl-7,8-dihydropterin diphosphate <=> Dihydropteroate. 6-Hydroxymethyl-7,8-dihydropterin diphosphate + 4-Aminobenzoate <=> Diphosphate + Dihydropteroate (R03067, EC 2.5.1.15). Catalysed by dihydropteroate synthase: folP.
11) Dihydropteroate <=> Dihydrofolate. ATP + Dihydropteroate + L-Glutamate <=> ADP + Orthophosphate + Dihydrofolate (R02237, EC 6.3.2.12, 6.3.2.17). Catalysed by dihydrofolate synthase / folylpolyglutamate synthase: ICJ70_07940, ICJ70_07945.
12) Dihydrofolate <=> Tetrahydrofolate. Tetrahydrofolate + NAD+ <=> Dihydrofolate + NADH + H+ (R00936, EC 1.5.1.3). Catalysed by dihydrofolate reductase: ICJ70_13215. Alternatively: Tetrahydrofolate + NADP+ <=> Dihydrofolate + NADPH + H+ (R00939, EC 1.5.1.3). Catalysed by dihydrofolate reductase: ICJ70_13215.

De novo purine biosynthesis, PRPP + glutamine => IMP (module M00048, complete in this genome)
1) 5-Phospho-alpha-D-ribose 1-diphosphate + L-Glutamine <=> 5-Phosphoribosylamine. 5-Phosphoribosylamine + Diphosphate + L-Glutamate <=> L-Glutamine + 5-Phospho-alpha-D-ribose 1-diphosphate + H2O (R01072, EC 2.4.2.14). Catalysed by amidophosphoribosyltransferase: ICJ70_03810.
2) 5-Phosphoribosylamine <=> 5'-Phosphoribosylglycinamide. ATP + 5-Phosphoribosylamine + Glycine <=> ADP + Orthophosphate + 5'-Phosphoribosylglycinamide (R04144, EC 6.3.4.13). Catalysed by phosphoribosylamine---glycine ligase: purD (ICJ70_03830).
3) 5'-Phosphoribosylglycinamide <=> 5'-Phosphoribosyl-N-formylglycinamide. 10-Formyltetrahydrofolate + 5'-Phosphoribosylglycinamide <=> Tetrahydrofolate + 5'-Phosphoribosyl-N-formylglycinamide (R04325, EC 2.1.2.2). Catalysed by phosphoribosylglycinamide formyltransferase 1: purN (ICJ70_03820).
4) 5'-Phosphoribosyl-N-formylglycinamide <=> 2-(Formamido)-N1-(5'-phosphoribosyl)acetamidine. ATP + 5'-Phosphoribosyl-N-formylglycinamide + L-Glutamine + H2O <=> ADP + Orthophosphate + 2-(Formamido)-N1-(5'-phosphoribosyl)acetamidine + L-Glutamate (R04463, EC 6.3.5.3). Catalysed by phosphoribosylformylglycinamidine synthase subunit PurS: purS (ICJ70_03795); phosphoribosylformylglycinamidine synthase subunit PurQ / glutaminase: purQ (ICJ70_03800); phosphoribosylformylglycinamidine synthase subunit PurL: purL (ICJ70_03805).
5) 2-(Formamido)-N1-(5'-phosphoribosyl)acetamidine <=> Aminoimidazole ribotide. ATP + 2-(Formamido)-N1-(5'-phosphoribosyl)acetamidine <=> ADP + Orthophosphate + Aminoimidazole ribotide (R04208, EC 6.3.3.1). Catalysed by phosphoribosylformylglycinamidine cyclo-ligase: ICJ70_03815.
6) Aminoimidazole ribotide <=> 5-Carboxyamino-1-(5-phospho-D-ribosyl)imidazole. ATP + Aminoimidazole ribotide + HCO3- <=> ADP + Orthophosphate + 5-Carboxyamino-1-(5-phospho-D-ribosyl)imidazole (R07404, EC 6.3.4.18). Catalysed by 5-(carboxyamino)imidazole ribonucleotide synthase: purK (ICJ70_03780).
7) 5-Carboxyamino-1-(5-phospho-D-ribosyl)imidazole <=> 1-(5-Phospho-D-ribosyl)-5-amino-4-imidazolecarboxylate (R07405, EC 5.4.99.18). Catalysed by 5-(carboxyamino)imidazole ribonucleotide mutase: purE (ICJ70_03775).
8) 1-(5-Phospho-D-ribosyl)-5-amino-4-imidazolecarboxylate <=> 1-(5'-Phosphoribosyl)-5-amino-4-(N-succinocarboxamide)-imidazole. ATP + 1-(5-Phospho-D-ribosyl)-5-amino-4-imidazolecarboxylate + L-Aspartate <=> ADP + Orthophosphate + 1-(5'-Phosphoribosyl)-5-amino-4-(N-succinocarboxamide)-imidazole (R04591, EC 6.3.2.6). Catalysed by phosphoribosylaminoimidazole-succinocarboxamide synthase: ICJ70_03790, ICJ70_16580.
9) 1-(5'-Phosphoribosyl)-5-amino-4-(N-succinocarboxamide)-imidazole <=> 1-(5'-Phosphoribosyl)-5-amino-4-imidazolecarboxamide. 1-(5'-Phosphoribosyl)-5-amino-4-(N-succinocarboxamide)-imidazole <=> Fumarate + 1-(5'-Phosphoribosyl)-5-amino-4-imidazolecarboxamide (R04559, EC 4.3.2.2). Catalysed by adenylosuccinate lyase: purB (ICJ70_03785).
10) 1-(5'-Phosphoribosyl)-5-amino-4-imidazolecarboxamide <=> 1-(5'-Phosphoribosyl)-5-formamido-4-imidazolecarboxamide. 10-Formyltetrahydrofolate + 1-(5'-Phosphoribosyl)-5-amino-4-imidazolecarboxamide <=> Tetrahydrofolate + 1-(5'-Phosphoribosyl)-5-formamido-4-imidazolecarboxamide (R04560, EC 2.1.2.3). Catalysed by phosphoribosylaminoimidazolecarboxamide formyltransferase / IMP cyclohydrolase: purH (ICJ70_03825).
11) 1-(5'-Phosphoribosyl)-5-formamido-4-imidazolecarboxamide <=> IMP. IMP + H2O <=> 1-(5'-Phosphoribosyl)-5-formamido-4-imidazolecarboxamide (R01127, EC 3.5.4.10). Catalysed by phosphoribosylaminoimidazolecarboxamide formyltransferase / IMP cyclohydrolase: purH.

Histidine biosynthesis, PRPP => histidine (module M00026, complete in this genome)
1) 5-Phospho-alpha-D-ribose 1-diphosphate <=> 1-(5-Phospho-D-ribosyl)-ATP. 1-(5-Phospho-D-ribosyl)-ATP + Diphosphate <=> ATP + 5-Phospho-alpha-D-ribose 1-diphosphate (R01071, EC 2.4.2.17). Catalysed by ATP phosphoribosyltransferase: ICJ70_04950; ATP phosphoribosyltransferase regulatory subunit: ICJ70_04945.
2) 1-(5-Phospho-D-ribosyl)-ATP <=> Phosphoribosyl-AMP. 1-(5-Phospho-D-ribosyl)-ATP + H2O <=> Phosphoribosyl-AMP + Diphosphate (R04035, EC 3.6.1.31). Catalysed by phosphoribosyl-AMP cyclohydrolase / phosphoribosyl-ATP pyrophosphohydrolase: ICJ70_04975.
3) Phosphoribosyl-AMP <=> 5-(5-Phospho-D-ribosylaminoformimino)-1-(5-phosphoribosyl)-imidazole-4-carboxamide. Phosphoribosyl-AMP + H2O <=> 5-(5-Phospho-D-ribosylaminoformimino)-1-(5-phosphoribosyl)-imidazole-4-carboxamide (R04037, EC 3.5.4.19). Catalysed by phosphoribosyl-AMP cyclohydrolase / phosphoribosyl-ATP pyrophosphohydrolase: ICJ70_04975.
4) 5-(5-Phospho-D-ribosylaminoformimino)-1-(5-phosphoribosyl)-imidazole-4-carboxamide <=> N-(5'-Phospho-D-1'-ribulosylformimino)-5-amino-1-(5''-phospho-D-ribosyl)-4-imidazolecarboxamide (R04640, EC 5.3.1.16). Catalysed by phosphoribosylformimino-5-aminoimidazole carboxamide ribotide isomerase: hisA (ICJ70_08315).
5) N-(5'-Phospho-D-1'-ribulosylformimino)-5-amino-1-(5''-phospho-D-ribosyl)-4-imidazolecarboxamide <=> D-erythro-1-(Imidazol-4-yl)glycerol 3-phosphate. N-(5'-Phospho-D-1'-ribulosylformimino)-5-amino-1-(5''-phospho-D-ribosyl)-4-imidazolecarboxamide + L-Glutamine <=> D-erythro-1-(Imidazol-4-yl)glycerol 3-phosphate + 1-(5'-Phosphoribosyl)-5-amino-4-imidazolecarboxamide + L-Glutamate (R04558, EC 4.3.2.10). Catalysed by imidazole glycerol-phosphate synthase subunit HisF: hisF (ICJ70_04970); imidazole glycerol-phosphate synthase subunit HisH: hisH (ICJ70_04965).
6) D-erythro-1-(Imidazol-4-yl)glycerol 3-phosphate <=> 3-(Imidazol-4-yl)-2-oxopropyl phosphate. D-erythro-1-(Imidazol-4-yl)glycerol 3-phosphate <=> 3-(Imidazol-4-yl)-2-oxopropyl phosphate + H2O (R03457, EC 4.2.1.19). Catalysed by imidazoleglycerol-phosphate dehydratase: hisB (ICJ70_04960).
7) 3-(Imidazol-4-yl)-2-oxopropyl phosphate <=> L-Histidinol phosphate. L-Histidinol phosphate + 2-Oxoglutarate <=> 3-(Imidazol-4-yl)-2-oxopropyl phosphate + L-Glutamate (R03243, EC 2.6.1.9). Catalysed by histidinol-phosphate aminotransferase: ICJ70_17300.
8) L-Histidinol phosphate <=> L-Histidinol. L-Histidinol phosphate + H2O <=> L-Histidinol + Orthophosphate (R03013, EC 3.1.3.15). Catalysed by histidinol-phosphatase (PHP family): hisJ (ICJ70_06910), ICJ70_18670.
9) L-Histidinol <=> L-Histidinal. L-Histidinol + NAD+ <=> L-Histidinal + NADH + H+ (R03012, EC 1.1.1.23). Catalysed by histidinol dehydrogenase: hisD (ICJ70_04955).
10) L-Histidinal <=> L-Histidine. L-Histidinal + H2O + NAD+ <=> L-Histidine + NADH + H+ (R01163, EC 1.1.1.23). Catalysed by histidinol dehydrogenase: hisD.

Cobalamin biosynthesis, cobyrinate a,c-diamide => cobalamin (module M00122, complete in this genome)
1) Cob(II)yrinate a,c diamide <=> Adenosyl cobyrinate a,c diamide. 2 ATP + 2 Cob(II)yrinate a,c diamide + [Reduced NADPH---hemoprotein reductase] <=> 2 Triphosphate + 2 Adenosyl cobyrinate a,c diamide + [Oxidized NADPH---hemoprotein reductase] (R12184, EC 2.5.1.17). Catalysed by cob(I)alamin adenosyltransferase: ICJ70_02700, ICJ70_21640; cob(I)alamin adenosyltransferase: ICJ70_09915.
2) Adenosyl cobyrinate a,c diamide <=> Adenosyl cobyrinate hexaamide. Adenosyl cobyrinate a,c diamide + 4 L-Glutamine + 4 ATP + 4 H2O <=> Adenosyl cobyrinate hexaamide + 4 L-Glutamate + 4 Orthophosphate + 4 ADP (R05225, EC 6.3.5.10). Catalysed by adenosylcobyric acid synthase: ICJ70_09920.
